Path2Models BMID000000141952: Pentose and glucuronate interconversions
Organism: Haemophilus influenzae F3047
2 reactions and 4 genes.
The model assigns no subsystems; reactions are grouped by the KEGG pathway of their KEGG reaction, so a group may be only a fragment of its pathway. Arrows are two-way because the pipeline did not curate directions.

1. D-Ribulose-5-phosphate 3-epimerase, EC 5.1.3.1
   D-xylulose 5-phosphate(2-) <=> D-ribulose 5-phosphate(2-)  (intracellular)
   Genes: HICON_08530 or MetaCyc_GJ9O_606_MONOMER
   KEGG R01529

2. UTP:alpha-D-glucose-1-phosphate uridylyltransferase, EC 2.7.7.9
   H(+) + diphosphate(3-) + UDP-D-glucose(2-) <=> H(+) + UTP (3-) + alpha-D-glucose 1-phosphate(2-)  (intracellular)
   Genes: HICON_05920 or MetaCyc_GJ9O_315_MONOMER
   KEGG R00289

Genes: HICON_08530, MetaCyc_GJ9O_606_MONOMER, HICON_05920, MetaCyc_GJ9O_315_MONOMER